One subsystem of AGORA2 Salmonella enterica subsp enterica serovar Enteritidis str 638970 15, a genome-scale metabolic model of Salmonella enterica subsp enterica serovar Enteritidis str 638970 15, version 2.01: 6 reactions and 4 genes.

- L-ascorbate-6-phosphate + H2O -> 3-keto-L-gulonate-6-phosphate + H+ in the cytosol. L-ascorbate 6-phosphate lactonase (EC 3.1.1.-), encoded by SEEE7015_RS39340. MetaNetX MNXR68413.
- D-Galactarate -> 5-Dehydro-4-deoxy-D-glucarate + H2O in the cytosol. galactarate dehydratase (EC 4.2.1.42), encoded by SEEE7015_RS44565. MetaNetX MNXR2498.
- 5-Dehydro-4-deoxy-D-glucarate -> 2-Hydroxy-3-oxopropanoate + Pyruvate in the cytosol. 5-dehydro-4-deoxyglucarate aldolase (EC 4.1.2.20), encoded by SEEE7015_RS44560. MetaNetX MNXR2674.
- 2-Hydroxy-3-oxopropanoate + Pyruvate <-> 2-Dehydro-3-deoxy-D-glucarate in the cytosol. 2-dehydro-3-deoxyglucarate aldolase (EC 4.1.2.20), encoded by SEEE7015_RS44560. MetaNetX MNXR6097.
- D-glucarate(2-) -> 5-Dehydro-4-deoxy-D-glucarate + H2O in the cytosol. glucarate dehydratase (EC 4.2.1.40), encoded by SEEE7015_RS43130. MetaNetX MNXR2675.
- D-glucarate(2-) -> 2-Dehydro-3-deoxy-D-glucarate + H2O in the cytosol. D-glucarate hydro-lyase (EC 4.2.1.40), encoded by SEEE7015_RS43130. MetaNetX MNXR17798.

Genes: SEEE7015_RS44560, SEEE7015_RS39340, SEEE7015_RS44565, SEEE7015_RS43130

Subsystem: Ascorbate and aldarate metabolism